PWY-8328 in Hyphomicrobium nitrativorans
Subsystem of Hyphomicrobium-nitrativorans (paromita98/RECONSTRUCTION-OF-GENOME-SCALE-METABOLIC-MODEL), a genome-scale metabolic model of Hyphomicrobium nitrativorans. It holds 3 reactions and 1 gene.

reaction | equation | compartment | EC | gene rule | PMID
rxn00175_c0: Acetate:CoA ligase (AMP-forming) | ATP + CoA + Acetate => H+ + AMP + PPi + Acetyl-CoA | cytosol | 6.2.1.1 | NC_022997_1_256853_254916 | -
rxn00226_c0: ATP:acetate adenylyltransferase | ATP + Acetate => PPi + Acetyl adenylate | cytosol | 6.2.1.1 | NC_022997_1_256853_254916 | -
rxn00176_c0: acetyl adenylate:CoA acetyltransferase | CoA + Acetyl adenylate => H+ + AMP + Acetyl-CoA | cytosol | 6.2.1.1 | NC_022997_1_256853_254916 | -